D-Glutamine and D-glutamate metabolism in Gardnerella vaginalis
Subsystem of 2702.157 (emmamglass/bacterialvaginosis_interactions), a genome-scale metabolic model of Gardnerella vaginalis. It holds 3 reactions and 3 genes.
The model file names no subsystems; reactions are grouped by the subsystem or pathway that their identifiers have in BiGG, VMH, KEGG or MetaCyc, so a group may be only a fragment of its pathway.
Identifiers like gva:HMPREF0424_0440 are KEGG genes, often of other species, which seem to stand in for this genome's matching genes.

reaction | equation | compartment | EC | gene rule | PMID
rxn00193_c: Glutamate Racemase | L-Glutamate <=> D-Glutamate | cytosol | 5.1.1.3 | gva:HMPREF0424_0440 | -
rxn02008_c: UDP-N-acetylmuramoyl-L-alanine:D-glutamate ligase(ADP-forming) | UDP-N-acetylmuramoyl-L-alanine + ATP + D-Glutamate => UDP-N-acetylmuramoyl-L-alanyl-D-glutamate + ADP + Phosphate + H+ | cytosol | 6.3.2.9 | gva:HMPREF0424_1103 | -
rxn02286_c: UDP-N-acetylmuramate:L-alanine ligase (ADP-forming) | ATP + L-Alanine + UDP-MurNAc => UDP-N-acetylmuramoyl-L-alanine + ADP + Phosphate + H+ | cytosol | 6.3.2.8 | gva:HMPREF0424_1100 | -